One subsystem of EMBL GEMs Chryseobacterium antarcticum LMG 24720, a genome-scale metabolic model of Chryseobacterium antarcticum LMG 24720: 9 reactions and 9 genes.
The model file names no subsystems; reactions are grouped by the subsystem or pathway that their identifiers have in BiGG, VMH, KEGG or MetaCyc, so a group may be only a fragment of its pathway.

reaction | equation | compartment | EC | gene rule | PMID
D-serine dehydrogenase | Nicotinamide adenine dinucleotide phosphate + D-Serine ⇌ 2-Aminomalonate semialdehyde + H+ + Nicotinamide adenine dinucleotide phosphate - reduced | cytosol | - | WP_034718042.1 | -
L-serine dehydrogenase | Nicotinamide adenine dinucleotide phosphate + L-Serine ⇌ 2-Aminomalonate semialdehyde + H+ + Nicotinamide adenine dinucleotide phosphate - reduced | cytosol | 1.1.1.276 | WP_034718042.1 | -
Glycerate kinase | ATP + (R)-Glycerate → D-Glycerate 2-phosphate + ADP + H+ | cytosol | 2.7.1.31 | - | -
Phosphoglycerate dehydrogenase | 3-Phospho-D-glycerate + Nicotinamide adenine dinucleotide → 3-Phosphohydroxypyruvate + H+ + Nicotinamide adenine dinucleotide - reduced | cytosol | 1.1.1.95 | WP_034717044.1 or WP_034718468.1 | -
Phosphoserine transaminase | 3-Phosphohydroxypyruvate + L-Glutamate → 2-Oxoglutarate + O-Phospho-L-serine | cytosol | 2.6.1.52 | WP_034716226.1 | -
Phosphoserine phosphatase (L-serine) | H2O + O-Phospho-L-serine → Phosphate + L-Serine | cytosol | 3.1.3.3 | WP_034716606.1 | -
Glycine hydroxymethyltransferase, reversible | L-Serine + 5,6,7,8-Tetrahydrofolate ⇌ Glycine + H2O + 5,10-Methylenetetrahydrofolate | cytosol | 2.1.2.1 | WP_034719281.1 | -
Glycine C-acetyltransferase | Acetyl-CoA + Glycine ⇌ L-2-Amino-3-oxobutanoate + Coenzyme A | cytosol | 2.3.1.37 | WP_034716546.1 | -
L-serine deaminase | L-Serine → Ammonium + Pyruvate | cytosol | 4.3.1.19 | WP_034717851.1 or WP_034720496.1 | -

Subsystem: Glycine and Serine Metabolism